Pathway: C5-Branched dibasic acid metabolism - Halomonas sp. MS1
KEGG pathway hams00660
Organism: Halomonas sp. MS1 (Prokaryotes > Bacteria > other Gammaproteobacteria > Halomonas)
Genes are placed on KEGG's reference pathway by orthology. The organism may not use every step.
Only part of this genome's gene assignments is listed here.
Class: Metabolism > Carbohydrate metabolism

Isoleucine biosynthesis, pyruvate => 2-oxobutanoate (module M00535, partly present)
(1) Pyruvate => (R)-2-Methylmalate. Reaction R07399.
(2) (R)-2-Methylmalate <=> 2-Methylmaleate. (R)-2-Methylmalate <=> 2-Methylmaleate + H2O (R03896, EC 4.2.1.35). Catalysed by 3-isopropylmalate/(R)-2-methylmalate dehydratase large subunit: leuC (NF683_16015); 3-isopropylmalate/(R)-2-methylmalate dehydratase small subunit: leuD (NF683_16020).
(3) 2-Methylmaleate <=> D-erythro-3-Methylmalate. 2-Methylmaleate + H2O <=> D-erythro-3-Methylmalate (R03898, EC 4.2.1.35). Catalysed by 3-isopropylmalate/(R)-2-methylmalate dehydratase large subunit: leuC; 3-isopropylmalate/(R)-2-methylmalate dehydratase small subunit: leuD.
(4) D-erythro-3-Methylmalate <=> 2-Oxobutanoate. 2-Oxobutanoate + CO2 + NADH + H+ <=> D-erythro-3-Methylmalate + NAD+ (R00994, EC 1.1.1.85). Catalysed by 3-isopropylmalate dehydrogenase: leuB (NF683_16025).

Further reactions
- Pyruvate => (S)-2-Acetolactate. (S)-2-Acetolactate + CO2 <=> 2 Pyruvate (R00226, EC 2.2.1.6). Catalysed by acetolactate synthase I/III small subunit: ilvN (NF683_03485).
- Itaconate <=> Itaconyl-CoA. ATP + Itaconate + CoA <=> ADP + Orthophosphate + Itaconyl-CoA (R02404, EC 6.2.1.5). Catalysed by succinyl-CoA synthetase alpha subunit: sucD (NF683_12765); succinyl-CoA synthetase beta subunit: sucC (NF683_12760).
